One subsystem of Genome-scale model of Yarrowia lipolytica W29 (yhong075-sketch/iyali26_gem), a genome-scale metabolic model of Yarrowia lipolytica: 11 reactions and 11 genes.

reaction | equation | compartment | EC | gene rule | PMID
5-oxo-L-proline amidohydrolase (ATP-hydrolysing) | 2 H2O + ATP + 5-oxoproline -> phosphate + L-glutamate + ADP | cytoplasm | 3.5.2.9 | YALI1_E03039g [YALI1E03039g] | -
gamma-glutamylcysteine synthetase | L-glutamate + ATP + L-cysteine -> H+_p+1 + phosphate + ADP + L-gamma-glutamyl-L-cysteine | cytoplasm | 6.3.2.2 | YALI1_E35520g [YALI1E35520g] | -
glutathione oxidoreductase | H+_p+1 + NADPH + glutathione disulfide -> NADP(+)_C21H28N7O17P3 + 2 glutathione | cytoplasm | 1.8.1.7 | YALI1_B17838g [YALI1B17838g] or (YALI1_C06951g [YALI1C06951g] and COBRAProtein374 [YALI1E21406g]) | -
g-glutamyltransferase | L-alanine + glutathione -> L-cysteinylglycine + L-gamma-glutamyl-L-alanine | cytoplasm | 2.3.2.2 | YALI1_C15945g [YALI1C15945g] | -
glutathione gamma-glutamylaminopeptidase | H2O + glutathione <-> L-glutamate + L-cysteinylglycine | cytoplasm | 3.4.19.13, 2.3.2.2, 3.4.19.- | YALI1_C15945g [YALI1C15945g] or YALI1_C28621g [YALI1C28621g] | -
glutathione peridoxase | hydrogen peroxide + 2 glutathione <-> 2 H2O + glutathione disulfide | cytoplasm | 1.11.1.9 | YALI1_C06951g [YALI1C06951g] or YALI1_E02906g [YALI1E02906g] | -
glutathione gamma-glutamylaminopeptidase | H2O + glutathione -> L-glutamate + Cys-Gly | cytoplasm | 2.3.2.2, 3.4.19.-, 3.4.19.13 | YALI1_C15945g [YALI1C15945g] or YALI1_C28621g [YALI1C28621g] | -
L-cysteinylglycine dipeptidase | H2O + Cys-Gly <-> L-glycine + L-cysteine | cytoplasm | 3.4.11.1, 3.4.13.18, 3.4.11.-, 3.4.11.2, 3.4.13.-, 3.4.11.23 | YALI1_F23706g [YALI1F23706g] | -
glutathione synthetase | ATP + L-glycine + L-gamma-glutamyl-L-cysteine + H+_p+1 -> phosphate + ADP + glutathione | cytoplasm | 6.3.2.3 | YALI1_C25029g [YALI1C25029g] | -
glutathione oxidoreductase | H+_p+1 + NADPH + glutathione disulfide -> NADP(+)_C21H28N7O17P3 + 2 glutathione | mitochondria | 1.8.1.7 | COBRAProtein374 [YALI1E21406g] and YALI1_F28092g [YALI1F28092g] | -
glutathione peroxidase, mitochondria | hydrogen peroxide + 2 glutathione <-> 2 H2O + glutathione disulfide | mitochondria | 1.11.1.9 | YALI1_F28092g [YALI1F28092g] | -

Subsystem: Glutathione metabolism